A KEGG organism pathway
Organism: Wolbachia endosymbiont of Aedes aegypti (Prokaryotes > Bacteria > Alphaproteobacteria > Wolbachia)
Genes are placed on KEGG's reference pathway by orthology. The organism may not use every step.

Reaction sequence 1
(1) L-Proline => (S)-1-Pyrroline-5-carboxylate. L-Proline + Quinone <=> (S)-1-Pyrroline-5-carboxylate + Hydroquinone (R01253, EC 1.5.5.2). Catalysed by RHH-type transcriptional regulator, proline utilization regulon repressor / proline dehydrogenase / delta 1-pyrroline-5-carboxylate dehydrogenase: putA (L0Z57_00500).
(2) (S)-1-Pyrroline-5-carboxylate <=> L-Glutamate 5-semialdehyde. L-Glutamate 5-semialdehyde <=> (S)-1-Pyrroline-5-carboxylate + H2O (R03314). Non-enzymatic.
(3) L-Glutamate 5-semialdehyde => L-Glutamate. L-Glutamate 5-semialdehyde + NADP+ + H2O <=> L-Glutamate + NADPH + H+ (R13148, EC 1.2.1.88). Catalysed by RHH-type transcriptional regulator, proline utilization regulon repressor / proline dehydrogenase / delta 1-pyrroline-5-carboxylate dehydrogenase: putA.

Further reactions
  L-Glutamate 5-semialdehyde => L-Glutamate. L-Glutamate 5-semialdehyde + NAD+ + H2O <=> L-Glutamate + NADH + H+ (R00245, EC 1.2.1.88). Catalysed by RHH-type transcriptional regulator, proline utilization regulon repressor / proline dehydrogenase / delta 1-pyrroline-5-carboxylate dehydrogenase: putA.
  (S)-1-Pyrroline-5-carboxylate => L-Glutamate. (S)-1-Pyrroline-5-carboxylate + NAD+ + 2 H2O <=> L-Glutamate + NADH + H+ (R00707, EC 1.2.1.88). Catalysed by RHH-type transcriptional regulator, proline utilization regulon repressor / proline dehydrogenase / delta 1-pyrroline-5-carboxylate dehydrogenase: putA.
  L-4-Hydroxyglutamate semialdehyde => L-erythro-4-Hydroxyglutamate. L-erythro-4-Hydroxyglutamate + NADH + H+ <=> L-4-Hydroxyglutamate semialdehyde + NAD+ + H2O (R05051, EC 1.2.1.88). Catalysed by RHH-type transcriptional regulator, proline utilization regulon repressor / proline dehydrogenase / delta 1-pyrroline-5-carboxylate dehydrogenase: putA.
  L-erythro-4-Hydroxyglutamate => (4R)-4-Hydroxy-2-oxoglutarate. L-erythro-4-Hydroxyglutamate + 2-Oxoglutarate <=> (4R)-4-Hydroxy-2-oxoglutarate + L-Glutamate (R05052, EC 2.6.1.1). Catalysed by aspartate aminotransferase: L0Z57_05130.
  L-1-Pyrroline-3-hydroxy-5-carboxylate => L-erythro-4-Hydroxyglutamate. L-1-Pyrroline-3-hydroxy-5-carboxylate + NAD+ + 2 H2O <=> L-erythro-4-Hydroxyglutamate + NADH + H+ (R04444, EC 1.2.1.88). Catalysed by RHH-type transcriptional regulator, proline utilization regulon repressor / proline dehydrogenase / delta 1-pyrroline-5-carboxylate dehydrogenase: putA.
  L-1-Pyrroline-3-hydroxy-5-carboxylate => L-erythro-4-Hydroxyglutamate. L-1-Pyrroline-3-hydroxy-5-carboxylate + NADP+ + 2 H2O <=> L-erythro-4-Hydroxyglutamate + NADPH + H+ (R04445, EC 1.2.1.88). Catalysed by RHH-type transcriptional regulator, proline utilization regulon repressor / proline dehydrogenase / delta 1-pyrroline-5-carboxylate dehydrogenase: putA.

The pathway described above: Arginine and proline metabolism - Wolbachia endosymbiont of Aedes aegypti
KEGG pathway weg00330
Class: Metabolism > Amino acid metabolism

Modules complete in this genome
  Proline degradation, proline => glutamate (M00970)
